modelSCE_PH20 (edkerk/pcSecYeastSpecies): Reactions with no subsystem (part 94 of 132)
Organism: Saccharomyces cerevisiae S288C
21264 reactions and 874 genes.

reaction | equation | compartment | EC | gene rule | PMID
r_YDR208W_peptide_translation | 3122 H2O + 1561 ATP + 1561 GTP + 30 Ala-tRNA(Ala) + 46 Arg-tRNA(Arg) + 58 Asn-tRNA(Asn) + 53 Asp-tRNA(Asp) + 4 Cys-tRNA(Cys) + 27 Gln-tRNA(Gln) + 34 Glu-tRNA(Glu) + 25 Gly-tRNA(Gly) + 35 His-tRNA(His) + 48 Ile-tRNA(Ile) + 66 Leu-tRNA(Leu) + 61 Lys-tRNA(Lys) + 17 Met-tRNA(Met) + 28 Phe-tRNA(Phe) + 44 Pro-tRNA(Pro) + 84 Ser-tRNA(Ser) + 56 Thr-tRNA(Thr) + 3 Trp-tRNA(Trp) + 31 Tyr-tRNA(Tyr) + 30 Val-tRNA(Val) -> 3122 H+ + 3122 phosphate + 1561 ADP + 1561 GDP + 30 tRNA(Ala) + 46 tRNA(Arg) + 58 tRNA(Asn) + 53 tRNA(Asp) + 4 tRNA(Cys) + 27 tRNA(Gln) + 34 tRNA(Glu) + 25 tRNA(Gly) + 35 tRNA(His) + 48 tRNA(Ile) + 66 tRNA(Leu) + 61 tRNA(Lys) + 17 tRNA(Met) + 28 tRNA(Phe) + 44 tRNA(Pro) + 84 tRNA(Ser) + 56 tRNA(Thr) + 3 tRNA(Trp) + 31 tRNA(Tyr) + 30 tRNA(Val) + YDR208W_peptide | cytoplasm | - | - | -
r_YDR226W_peptide_translation | 894 H2O + 447 ATP + 447 GTP + 22 Ala-tRNA(Ala) + 9 Arg-tRNA(Arg) + 8 Asn-tRNA(Asn) + 19 Asp-tRNA(Asp) + Cys-tRNA(Cys) + 11 Gln-tRNA(Gln) + 12 Glu-tRNA(Glu) + 18 Gly-tRNA(Gly) + 5 His-tRNA(His) + 15 Ile-tRNA(Ile) + 21 Leu-tRNA(Leu) + 19 Lys-tRNA(Lys) + 9 Met-tRNA(Met) + 5 Phe-tRNA(Phe) + 13 Pro-tRNA(Pro) + 10 Ser-tRNA(Ser) + 11 Thr-tRNA(Thr) + 2 Trp-tRNA(Trp) + 3 Tyr-tRNA(Tyr) + 10 Val-tRNA(Val) -> 894 H+ + 894 phosphate + 447 ADP + 447 GDP + 22 tRNA(Ala) + 9 tRNA(Arg) + 8 tRNA(Asn) + 19 tRNA(Asp) + tRNA(Cys) + 11 tRNA(Gln) + 12 tRNA(Glu) + 18 tRNA(Gly) + 5 tRNA(His) + 15 tRNA(Ile) + 21 tRNA(Leu) + 19 tRNA(Lys) + 9 tRNA(Met) + 5 tRNA(Phe) + 13 tRNA(Pro) + 10 tRNA(Ser) + 11 tRNA(Thr) + 2 tRNA(Trp) + 3 tRNA(Tyr) + 10 tRNA(Val) + YDR226W_peptide | cytoplasm | - | - | -
r_YDR231C_peptide_translation | 826 H2O + 413 ATP + 413 GTP + 14 Ala-tRNA(Ala) + 8 Arg-tRNA(Arg) + 8 Asn-tRNA(Asn) + 10 Asp-tRNA(Asp) + 2 Cys-tRNA(Cys) + 21 Gln-tRNA(Gln) + 11 Glu-tRNA(Glu) + 9 Gly-tRNA(Gly) + 3 His-tRNA(His) + 9 Ile-tRNA(Ile) + 17 Leu-tRNA(Leu) + 21 Lys-tRNA(Lys) + 7 Met-tRNA(Met) + 9 Phe-tRNA(Phe) + 10 Pro-tRNA(Pro) + 22 Ser-tRNA(Ser) + 8 Thr-tRNA(Thr) + 10 Trp-tRNA(Trp) + 3 Tyr-tRNA(Tyr) + 4 Val-tRNA(Val) -> 826 H+ + 826 phosphate + 413 ADP + 413 GDP + 14 tRNA(Ala) + 8 tRNA(Arg) + 8 tRNA(Asn) + 10 tRNA(Asp) + 2 tRNA(Cys) + 21 tRNA(Gln) + 11 tRNA(Glu) + 9 tRNA(Gly) + 3 tRNA(His) + 9 tRNA(Ile) + 17 tRNA(Leu) + 21 tRNA(Lys) + 7 tRNA(Met) + 9 tRNA(Phe) + 10 tRNA(Pro) + 22 tRNA(Ser) + 8 tRNA(Thr) + 10 tRNA(Trp) + 3 tRNA(Tyr) + 4 tRNA(Val) + YDR231C_peptide | cytoplasm | - | - | -
r_YDR232W_peptide_translation | 2198 H2O + 1099 ATP + 1099 GTP + 63 Ala-tRNA(Ala) + 22 Arg-tRNA(Arg) + 28 Asn-tRNA(Asn) + 31 Asp-tRNA(Asp) + 6 Cys-tRNA(Cys) + 18 Gln-tRNA(Gln) + 25 Glu-tRNA(Glu) + 40 Gly-tRNA(Gly) + 22 His-tRNA(His) + 32 Ile-tRNA(Ile) + 49 Leu-tRNA(Leu) + 33 Lys-tRNA(Lys) + 10 Met-tRNA(Met) + 20 Phe-tRNA(Phe) + 21 Pro-tRNA(Pro) + 42 Ser-tRNA(Ser) + 33 Thr-tRNA(Thr) + 4 Trp-tRNA(Trp) + 15 Tyr-tRNA(Tyr) + 35 Val-tRNA(Val) -> 2198 H+ + 2198 phosphate + 1099 ADP + 1099 GDP + 63 tRNA(Ala) + 22 tRNA(Arg) + 28 tRNA(Asn) + 31 tRNA(Asp) + 6 tRNA(Cys) + 18 tRNA(Gln) + 25 tRNA(Glu) + 40 tRNA(Gly) + 22 tRNA(His) + 32 tRNA(Ile) + 49 tRNA(Leu) + 33 tRNA(Lys) + 10 tRNA(Met) + 20 tRNA(Phe) + 21 tRNA(Pro) + 42 tRNA(Ser) + 33 tRNA(Thr) + 4 tRNA(Trp) + 15 tRNA(Tyr) + 35 tRNA(Val) + YDR232W_peptide | cytoplasm | - | - | -
r_YDR234W_peptide_translation | 2778 H2O + 1389 ATP + 1389 GTP + 60 Ala-tRNA(Ala) + 20 Arg-tRNA(Arg) + 39 Asn-tRNA(Asn) + 33 Asp-tRNA(Asp) + 9 Cys-tRNA(Cys) + 25 Gln-tRNA(Gln) + 41 Glu-tRNA(Glu) + 58 Gly-tRNA(Gly) + 16 His-tRNA(His) + 46 Ile-tRNA(Ile) + 62 Leu-tRNA(Leu) + 53 Lys-tRNA(Lys) + 10 Met-tRNA(Met) + 19 Phe-tRNA(Phe) + 34 Pro-tRNA(Pro) + 50 Ser-tRNA(Ser) + 39 Thr-tRNA(Thr) + 11 Trp-tRNA(Trp) + 17 Tyr-tRNA(Tyr) + 52 Val-tRNA(Val) -> 2778 H+ + 2778 phosphate + 1389 ADP + 1389 GDP + 60 tRNA(Ala) + 20 tRNA(Arg) + 39 tRNA(Asn) + 33 tRNA(Asp) + 9 tRNA(Cys) + 25 tRNA(Gln) + 41 tRNA(Glu) + 58 tRNA(Gly) + 16 tRNA(His) + 46 tRNA(Ile) + 62 tRNA(Leu) + 53 tRNA(Lys) + 10 tRNA(Met) + 19 tRNA(Phe) + 34 tRNA(Pro) + 50 tRNA(Ser) + 39 tRNA(Thr) + 11 tRNA(Trp) + 17 tRNA(Tyr) + 52 tRNA(Val) + YDR234W_peptide | cytoplasm | - | - | -
r_YDR236C_peptide_translation | 878 H2O + 439 ATP + 439 GTP + 10 Ala-tRNA(Ala) + 9 Arg-tRNA(Arg) + 14 Asn-tRNA(Asn) + 16 Asp-tRNA(Asp) + 2 Cys-tRNA(Cys) + 8 Gln-tRNA(Gln) + 9 Glu-tRNA(Glu) + 16 Gly-tRNA(Gly) + 4 His-tRNA(His) + 17 Ile-tRNA(Ile) + 22 Leu-tRNA(Leu) + 9 Lys-tRNA(Lys) + 5 Met-tRNA(Met) + 13 Phe-tRNA(Phe) + 14 Pro-tRNA(Pro) + 6 Ser-tRNA(Ser) + 17 Thr-tRNA(Thr) + Trp-tRNA(Trp) + 10 Tyr-tRNA(Tyr) + 17 Val-tRNA(Val) -> 878 H+ + 878 phosphate + 439 ADP + 439 GDP + 10 tRNA(Ala) + 9 tRNA(Arg) + 14 tRNA(Asn) + 16 tRNA(Asp) + 2 tRNA(Cys) + 8 tRNA(Gln) + 9 tRNA(Glu) + 16 tRNA(Gly) + 4 tRNA(His) + 17 tRNA(Ile) + 22 tRNA(Leu) + 9 tRNA(Lys) + 5 tRNA(Met) + 13 tRNA(Phe) + 14 tRNA(Pro) + 6 tRNA(Ser) + 17 tRNA(Thr) + tRNA(Trp) + 10 tRNA(Tyr) + 17 tRNA(Val) + YDR236C_peptide | cytoplasm | - | - | -
r_YDR242W_peptide_translation | 2202 H2O + 1101 ATP + 1101 GTP + 22 Ala-tRNA(Ala) + 21 Arg-tRNA(Arg) + 29 Asn-tRNA(Asn) + 37 Asp-tRNA(Asp) + 12 Cys-tRNA(Cys) + 15 Gln-tRNA(Gln) + 30 Glu-tRNA(Glu) + 34 Gly-tRNA(Gly) + 8 His-tRNA(His) + 41 Ile-tRNA(Ile) + 57 Leu-tRNA(Leu) + 33 Lys-tRNA(Lys) + 14 Met-tRNA(Met) + 22 Phe-tRNA(Phe) + 31 Pro-tRNA(Pro) + 53 Ser-tRNA(Ser) + 33 Thr-tRNA(Thr) + 9 Trp-tRNA(Trp) + 18 Tyr-tRNA(Tyr) + 31 Val-tRNA(Val) -> 2202 H+ + 2202 phosphate + 1101 ADP + 1101 GDP + 22 tRNA(Ala) + 21 tRNA(Arg) + 29 tRNA(Asn) + 37 tRNA(Asp) + 12 tRNA(Cys) + 15 tRNA(Gln) + 30 tRNA(Glu) + 34 tRNA(Gly) + 8 tRNA(His) + 41 tRNA(Ile) + 57 tRNA(Leu) + 33 tRNA(Lys) + 14 tRNA(Met) + 22 tRNA(Phe) + 31 tRNA(Pro) + 53 tRNA(Ser) + 33 tRNA(Thr) + 9 tRNA(Trp) + 18 tRNA(Tyr) + 31 tRNA(Val) + YDR242W_peptide | cytoplasm | - | - | -
r_YDR248C_peptide_translation | 778 H2O + 389 ATP + 389 GTP + 11 Ala-tRNA(Ala) + 7 Arg-tRNA(Arg) + 4 Asn-tRNA(Asn) + 17 Asp-tRNA(Asp) + 3 Cys-tRNA(Cys) + 3 Gln-tRNA(Gln) + 15 Glu-tRNA(Glu) + 8 Gly-tRNA(Gly) + 7 His-tRNA(His) + 15 Ile-tRNA(Ile) + 16 Leu-tRNA(Leu) + 24 Lys-tRNA(Lys) + 7 Met-tRNA(Met) + 10 Phe-tRNA(Phe) + 7 Pro-tRNA(Pro) + 10 Ser-tRNA(Ser) + 12 Thr-tRNA(Thr) + 2 Trp-tRNA(Trp) + 4 Tyr-tRNA(Tyr) + 12 Val-tRNA(Val) -> 778 H+ + 778 phosphate + 389 ADP + 389 GDP + 11 tRNA(Ala) + 7 tRNA(Arg) + 4 tRNA(Asn) + 17 tRNA(Asp) + 3 tRNA(Cys) + 3 tRNA(Gln) + 15 tRNA(Glu) + 8 tRNA(Gly) + 7 tRNA(His) + 15 tRNA(Ile) + 16 tRNA(Leu) + 24 tRNA(Lys) + 7 tRNA(Met) + 10 tRNA(Phe) + 7 tRNA(Pro) + 10 tRNA(Ser) + 12 tRNA(Thr) + 2 tRNA(Trp) + 4 tRNA(Tyr) + 12 tRNA(Val) + YDR248C_peptide | cytoplasm | - | - | -
r_YDR256C_peptide_translation | 2066 H2O + 1033 ATP + 1033 GTP + 35 Ala-tRNA(Ala) + 26 Arg-tRNA(Arg) + 37 Asn-tRNA(Asn) + 31 Asp-tRNA(Asp) + 5 Cys-tRNA(Cys) + 33 Gln-tRNA(Gln) + 23 Glu-tRNA(Glu) + 34 Gly-tRNA(Gly) + 17 His-tRNA(His) + 27 Ile-tRNA(Ile) + 27 Leu-tRNA(Leu) + 27 Lys-tRNA(Lys) + 9 Met-tRNA(Met) + 30 Phe-tRNA(Phe) + 33 Pro-tRNA(Pro) + 29 Ser-tRNA(Ser) + 30 Thr-tRNA(Thr) + 8 Trp-tRNA(Trp) + 23 Tyr-tRNA(Tyr) + 32 Val-tRNA(Val) -> 2066 H+ + 2066 phosphate + 1033 ADP + 1033 GDP + 35 tRNA(Ala) + 26 tRNA(Arg) + 37 tRNA(Asn) + 31 tRNA(Asp) + 5 tRNA(Cys) + 33 tRNA(Gln) + 23 tRNA(Glu) + 34 tRNA(Gly) + 17 tRNA(His) + 27 tRNA(Ile) + 27 tRNA(Leu) + 27 tRNA(Lys) + 9 tRNA(Met) + 30 tRNA(Phe) + 33 tRNA(Pro) + 29 tRNA(Ser) + 30 tRNA(Thr) + 8 tRNA(Trp) + 23 tRNA(Tyr) + 32 tRNA(Val) + YDR256C_peptide | cytoplasm | - | - | -
r_YDR261C_peptide_translation | 2254 H2O + 1127 ATP + 1127 GTP + 35 Ala-tRNA(Ala) + 12 Arg-tRNA(Arg) + 43 Asn-tRNA(Asn) + 33 Asp-tRNA(Asp) + 6 Cys-tRNA(Cys) + 23 Gln-tRNA(Gln) + 27 Glu-tRNA(Glu) + 33 Gly-tRNA(Gly) + 11 His-tRNA(His) + 35 Ile-tRNA(Ile) + 57 Leu-tRNA(Leu) + 32 Lys-tRNA(Lys) + 5 Met-tRNA(Met) + 29 Phe-tRNA(Phe) + 16 Pro-tRNA(Pro) + 48 Ser-tRNA(Ser) + 50 Thr-tRNA(Thr) + 17 Trp-tRNA(Trp) + 26 Tyr-tRNA(Tyr) + 25 Val-tRNA(Val) -> 2254 H+ + 2254 phosphate + 1127 ADP + 1127 GDP + 35 tRNA(Ala) + 12 tRNA(Arg) + 43 tRNA(Asn) + 33 tRNA(Asp) + 6 tRNA(Cys) + 23 tRNA(Gln) + 27 tRNA(Glu) + 33 tRNA(Gly) + 11 tRNA(His) + 35 tRNA(Ile) + 57 tRNA(Leu) + 32 tRNA(Lys) + 5 tRNA(Met) + 29 tRNA(Phe) + 16 tRNA(Pro) + 48 tRNA(Ser) + 50 tRNA(Thr) + 17 tRNA(Trp) + 26 tRNA(Tyr) + 25 tRNA(Val) + YDR261C_peptide | cytoplasm | - | - | -
r_YDR268W_peptide_translation | 1522 H2O + 761 ATP + 761 GTP + 23 Ala-tRNA(Ala) + 17 Arg-tRNA(Arg) + 18 Asn-tRNA(Asn) + 22 Asp-tRNA(Asp) + 2 Cys-tRNA(Cys) + 15 Gln-tRNA(Gln) + 22 Glu-tRNA(Glu) + 17 Gly-tRNA(Gly) + 12 His-tRNA(His) + 23 Ile-tRNA(Ile) + 35 Leu-tRNA(Leu) + 35 Lys-tRNA(Lys) + 11 Met-tRNA(Met) + 16 Phe-tRNA(Phe) + 17 Pro-tRNA(Pro) + 33 Ser-tRNA(Ser) + 17 Thr-tRNA(Thr) + 4 Trp-tRNA(Trp) + 12 Tyr-tRNA(Tyr) + 29 Val-tRNA(Val) -> 1522 H+ + 1522 phosphate + 761 ADP + 761 GDP + 23 tRNA(Ala) + 17 tRNA(Arg) + 18 tRNA(Asn) + 22 tRNA(Asp) + 2 tRNA(Cys) + 15 tRNA(Gln) + 22 tRNA(Glu) + 17 tRNA(Gly) + 12 tRNA(His) + 23 tRNA(Ile) + 35 tRNA(Leu) + 35 tRNA(Lys) + 11 tRNA(Met) + 16 tRNA(Phe) + 17 tRNA(Pro) + 33 tRNA(Ser) + 17 tRNA(Thr) + 4 tRNA(Trp) + 12 tRNA(Tyr) + 29 tRNA(Val) + YDR268W_peptide | cytoplasm | - | - | -
r_YDR270W_peptide_translation | 4022 H2O + 2011 ATP + 2011 GTP + 63 Ala-tRNA(Ala) + 25 Arg-tRNA(Arg) + 50 Asn-tRNA(Asn) + 51 Asp-tRNA(Asp) + 28 Cys-tRNA(Cys) + 22 Gln-tRNA(Gln) + 62 Glu-tRNA(Glu) + 69 Gly-tRNA(Gly) + 12 His-tRNA(His) + 96 Ile-tRNA(Ile) + 90 Leu-tRNA(Leu) + 60 Lys-tRNA(Lys) + 27 Met-tRNA(Met) + 45 Phe-tRNA(Phe) + 29 Pro-tRNA(Pro) + 82 Ser-tRNA(Ser) + 76 Thr-tRNA(Thr) + 9 Trp-tRNA(Trp) + 26 Tyr-tRNA(Tyr) + 83 Val-tRNA(Val) -> 4022 H+ + 4022 phosphate + 2011 ADP + 2011 GDP + 63 tRNA(Ala) + 25 tRNA(Arg) + 50 tRNA(Asn) + 51 tRNA(Asp) + 28 tRNA(Cys) + 22 tRNA(Gln) + 62 tRNA(Glu) + 69 tRNA(Gly) + 12 tRNA(His) + 96 tRNA(Ile) + 90 tRNA(Leu) + 60 tRNA(Lys) + 27 tRNA(Met) + 45 tRNA(Phe) + 29 tRNA(Pro) + 82 tRNA(Ser) + 76 tRNA(Thr) + 9 tRNA(Trp) + 26 tRNA(Tyr) + 83 tRNA(Val) + YDR270W_peptide | cytoplasm | - | - | -
r_YDR272W_peptide_translation | 1102 H2O + 551 ATP + 551 GTP + 12 Ala-tRNA(Ala) + 13 Arg-tRNA(Arg) + 15 Asn-tRNA(Asn) + 20 Asp-tRNA(Asp) + 8 Cys-tRNA(Cys) + 6 Gln-tRNA(Gln) + 24 Glu-tRNA(Glu) + 16 Gly-tRNA(Gly) + 8 His-tRNA(His) + 16 Ile-tRNA(Ile) + 19 Leu-tRNA(Leu) + 25 Lys-tRNA(Lys) + 8 Met-tRNA(Met) + 9 Phe-tRNA(Phe) + 13 Pro-tRNA(Pro) + 14 Ser-tRNA(Ser) + 19 Thr-tRNA(Thr) + 4 Trp-tRNA(Trp) + 9 Tyr-tRNA(Tyr) + 17 Val-tRNA(Val) -> 1102 H+ + 1102 phosphate + 551 ADP + 551 GDP + 12 tRNA(Ala) + 13 tRNA(Arg) + 15 tRNA(Asn) + 20 tRNA(Asp) + 8 tRNA(Cys) + 6 tRNA(Gln) + 24 tRNA(Glu) + 16 tRNA(Gly) + 8 tRNA(His) + 16 tRNA(Ile) + 19 tRNA(Leu) + 25 tRNA(Lys) + 8 tRNA(Met) + 9 tRNA(Phe) + 13 tRNA(Pro) + 14 tRNA(Ser) + 19 tRNA(Thr) + 4 tRNA(Trp) + 9 tRNA(Tyr) + 17 tRNA(Val) + YDR272W_peptide | cytoplasm | - | - | -
r_YDR284C_peptide_translation | 1162 H2O + 581 ATP + 581 GTP + 12 Ala-tRNA(Ala) + 17 Arg-tRNA(Arg) + 10 Asn-tRNA(Asn) + 17 Asp-tRNA(Asp) + 3 Cys-tRNA(Cys) + 7 Gln-tRNA(Gln) + 12 Glu-tRNA(Glu) + 14 Gly-tRNA(Gly) + 9 His-tRNA(His) + 21 Ile-tRNA(Ile) + 42 Leu-tRNA(Leu) + 7 Lys-tRNA(Lys) + 10 Met-tRNA(Met) + 23 Phe-tRNA(Phe) + 19 Pro-tRNA(Pro) + 18 Ser-tRNA(Ser) + 18 Thr-tRNA(Thr) + 5 Trp-tRNA(Trp) + 12 Tyr-tRNA(Tyr) + 14 Val-tRNA(Val) -> 1162 H+ + 1162 phosphate + 581 ADP + 581 GDP + 12 tRNA(Ala) + 17 tRNA(Arg) + 10 tRNA(Asn) + 17 tRNA(Asp) + 3 tRNA(Cys) + 7 tRNA(Gln) + 12 tRNA(Glu) + 14 tRNA(Gly) + 9 tRNA(His) + 21 tRNA(Ile) + 42 tRNA(Leu) + 7 tRNA(Lys) + 10 tRNA(Met) + 23 tRNA(Phe) + 19 tRNA(Pro) + 18 tRNA(Ser) + 18 tRNA(Thr) + 5 tRNA(Trp) + 12 tRNA(Tyr) + 14 tRNA(Val) + YDR284C_peptide | cytoplasm | - | - | -
r_YDR287W_peptide_translation | 1174 H2O + 587 ATP + 587 GTP + 20 Ala-tRNA(Ala) + 9 Arg-tRNA(Arg) + 16 Asn-tRNA(Asn) + 11 Asp-tRNA(Asp) + 9 Cys-tRNA(Cys) + 7 Gln-tRNA(Gln) + 23 Glu-tRNA(Glu) + 32 Gly-tRNA(Gly) + 6 His-tRNA(His) + 18 Ile-tRNA(Ile) + 24 Leu-tRNA(Leu) + 18 Lys-tRNA(Lys) + 8 Met-tRNA(Met) + 14 Phe-tRNA(Phe) + 10 Pro-tRNA(Pro) + 19 Ser-tRNA(Ser) + 14 Thr-tRNA(Thr) + 6 Trp-tRNA(Trp) + 10 Tyr-tRNA(Tyr) + 19 Val-tRNA(Val) -> 1174 H+ + 1174 phosphate + 587 ADP + 587 GDP + 20 tRNA(Ala) + 9 tRNA(Arg) + 16 tRNA(Asn) + 11 tRNA(Asp) + 9 tRNA(Cys) + 7 tRNA(Gln) + 23 tRNA(Glu) + 32 tRNA(Gly) + 6 tRNA(His) + 18 tRNA(Ile) + 24 tRNA(Leu) + 18 tRNA(Lys) + 8 tRNA(Met) + 14 tRNA(Phe) + 10 tRNA(Pro) + 19 tRNA(Ser) + 14 tRNA(Thr) + 6 tRNA(Trp) + 10 tRNA(Tyr) + 19 tRNA(Val) + YDR287W_peptide | cytoplasm | - | - | -
r_YDR294C_peptide_translation | 2362 H2O + 1181 ATP + 1181 GTP + 37 Ala-tRNA(Ala) + 21 Arg-tRNA(Arg) + 26 Asn-tRNA(Asn) + 29 Asp-tRNA(Asp) + 9 Cys-tRNA(Cys) + 15 Gln-tRNA(Gln) + 29 Glu-tRNA(Glu) + 47 Gly-tRNA(Gly) + 19 His-tRNA(His) + 37 Ile-tRNA(Ile) + 59 Leu-tRNA(Leu) + 40 Lys-tRNA(Lys) + 19 Met-tRNA(Met) + 24 Phe-tRNA(Phe) + 29 Pro-tRNA(Pro) + 43 Ser-tRNA(Ser) + 31 Thr-tRNA(Thr) + 7 Trp-tRNA(Trp) + 27 Tyr-tRNA(Tyr) + 42 Val-tRNA(Val) -> 2362 H+ + 2362 phosphate + 1181 ADP + 1181 GDP + 37 tRNA(Ala) + 21 tRNA(Arg) + 26 tRNA(Asn) + 29 tRNA(Asp) + 9 tRNA(Cys) + 15 tRNA(Gln) + 29 tRNA(Glu) + 47 tRNA(Gly) + 19 tRNA(His) + 37 tRNA(Ile) + 59 tRNA(Leu) + 40 tRNA(Lys) + 19 tRNA(Met) + 24 tRNA(Phe) + 29 tRNA(Pro) + 43 tRNA(Ser) + 31 tRNA(Thr) + 7 tRNA(Trp) + 27 tRNA(Tyr) + 42 tRNA(Val) + YDR294C_peptide | cytoplasm | - | - | -
r_YDR297W_peptide_translation | 1402 H2O + 701 ATP + 701 GTP + 30 Ala-tRNA(Ala) + 11 Arg-tRNA(Arg) + 16 Asn-tRNA(Asn) + 12 Asp-tRNA(Asp) + Cys-tRNA(Cys) + 12 Gln-tRNA(Gln) + 22 Glu-tRNA(Glu) + 17 Gly-tRNA(Gly) + 18 His-tRNA(His) + 20 Ile-tRNA(Ile) + 34 Leu-tRNA(Leu) + 25 Lys-tRNA(Lys) + 15 Met-tRNA(Met) + 31 Phe-tRNA(Phe) + 15 Pro-tRNA(Pro) + 10 Ser-tRNA(Ser) + 20 Thr-tRNA(Thr) + 6 Trp-tRNA(Trp) + 17 Tyr-tRNA(Tyr) + 18 Val-tRNA(Val) -> 1402 H+ + 1402 phosphate + 701 ADP + 701 GDP + 30 tRNA(Ala) + 11 tRNA(Arg) + 16 tRNA(Asn) + 12 tRNA(Asp) + tRNA(Cys) + 12 tRNA(Gln) + 22 tRNA(Glu) + 17 tRNA(Gly) + 18 tRNA(His) + 20 tRNA(Ile) + 34 tRNA(Leu) + 25 tRNA(Lys) + 15 tRNA(Met) + 31 tRNA(Phe) + 15 tRNA(Pro) + 10 tRNA(Ser) + 20 tRNA(Thr) + 6 tRNA(Trp) + 17 tRNA(Tyr) + 18 tRNA(Val) + YDR297W_peptide | cytoplasm | - | - | -
r_YDR298C_peptide_translation | 854 H2O + 427 ATP + 427 GTP + 21 Ala-tRNA(Ala) + 7 Arg-tRNA(Arg) + 13 Asn-tRNA(Asn) + 10 Asp-tRNA(Asp) + Cys-tRNA(Cys) + 5 Gln-tRNA(Gln) + 11 Glu-tRNA(Glu) + 13 Gly-tRNA(Gly) + 3 His-tRNA(His) + 10 Ile-tRNA(Ile) + 28 Leu-tRNA(Leu) + 23 Lys-tRNA(Lys) + 2 Met-tRNA(Met) + 8 Phe-tRNA(Phe) + 8 Pro-tRNA(Pro) + 20 Ser-tRNA(Ser) + 9 Thr-tRNA(Thr) + 3 Tyr-tRNA(Tyr) + 18 Val-tRNA(Val) -> 854 H+ + 854 phosphate + 427 ADP + 427 GDP + 21 tRNA(Ala) + 7 tRNA(Arg) + 13 tRNA(Asn) + 10 tRNA(Asp) + tRNA(Cys) + 5 tRNA(Gln) + 11 tRNA(Glu) + 13 tRNA(Gly) + 3 tRNA(His) + 10 tRNA(Ile) + 28 tRNA(Leu) + 23 tRNA(Lys) + 2 tRNA(Met) + 8 tRNA(Phe) + 8 tRNA(Pro) + 20 tRNA(Ser) + 9 tRNA(Thr) + 3 tRNA(Tyr) + 18 tRNA(Val) + YDR298C_peptide | cytoplasm | - | - | -
r_YDR300C_peptide_translation | 1718 H2O + 859 ATP + 859 GTP + 31 Ala-tRNA(Ala) + 18 Arg-tRNA(Arg) + 25 Asn-tRNA(Asn) + 31 Asp-tRNA(Asp) + 3 Cys-tRNA(Cys) + 14 Gln-tRNA(Gln) + 23 Glu-tRNA(Glu) + 32 Gly-tRNA(Gly) + 11 His-tRNA(His) + 30 Ile-tRNA(Ile) + 49 Leu-tRNA(Leu) + 32 Lys-tRNA(Lys) + 11 Met-tRNA(Met) + 10 Phe-tRNA(Phe) + 16 Pro-tRNA(Pro) + 21 Ser-tRNA(Ser) + 28 Thr-tRNA(Thr) + 3 Trp-tRNA(Trp) + 10 Tyr-tRNA(Tyr) + 31 Val-tRNA(Val) -> 1718 H+ + 1718 phosphate + 859 ADP + 859 GDP + 31 tRNA(Ala) + 18 tRNA(Arg) + 25 tRNA(Asn) + 31 tRNA(Asp) + 3 tRNA(Cys) + 14 tRNA(Gln) + 23 tRNA(Glu) + 32 tRNA(Gly) + 11 tRNA(His) + 30 tRNA(Ile) + 49 tRNA(Leu) + 32 tRNA(Lys) + 11 tRNA(Met) + 10 tRNA(Phe) + 16 tRNA(Pro) + 21 tRNA(Ser) + 28 tRNA(Thr) + 3 tRNA(Trp) + 10 tRNA(Tyr) + 31 tRNA(Val) + YDR300C_peptide | cytoplasm | - | - | -
r_YDR302W_peptide_translation | 882 H2O + 441 ATP + 441 GTP + 9 Ala-tRNA(Ala) + 6 Arg-tRNA(Arg) + 9 Asn-tRNA(Asn) + 9 Asp-tRNA(Asp) + 4 Cys-tRNA(Cys) + 4 Gln-tRNA(Gln) + 2 Glu-tRNA(Glu) + 11 Gly-tRNA(Gly) + 4 His-tRNA(His) + 15 Ile-tRNA(Ile) + 28 Leu-tRNA(Leu) + 15 Lys-tRNA(Lys) + 5 Met-tRNA(Met) + 15 Phe-tRNA(Phe) + 12 Pro-tRNA(Pro) + 10 Ser-tRNA(Ser) + 18 Thr-tRNA(Thr) + 7 Trp-tRNA(Trp) + 14 Tyr-tRNA(Tyr) + 23 Val-tRNA(Val) -> 882 H+ + 882 phosphate + 441 ADP + 441 GDP + 9 tRNA(Ala) + 6 tRNA(Arg) + 9 tRNA(Asn) + 9 tRNA(Asp) + 4 tRNA(Cys) + 4 tRNA(Gln) + 2 tRNA(Glu) + 11 tRNA(Gly) + 4 tRNA(His) + 15 tRNA(Ile) + 28 tRNA(Leu) + 15 tRNA(Lys) + 5 tRNA(Met) + 15 tRNA(Phe) + 12 tRNA(Pro) + 10 tRNA(Ser) + 18 tRNA(Thr) + 7 tRNA(Trp) + 14 tRNA(Tyr) + 23 tRNA(Val) + YDR302W_peptide | cytoplasm | - | - | -
r_YDR305C_peptide_translation | 874 H2O + 437 ATP + 437 GTP + 9 Ala-tRNA(Ala) + 10 Arg-tRNA(Arg) + 10 Asn-tRNA(Asn) + 15 Asp-tRNA(Asp) + 12 Gln-tRNA(Gln) + 10 Glu-tRNA(Glu) + 13 Gly-tRNA(Gly) + 6 His-tRNA(His) + 12 Ile-tRNA(Ile) + 23 Leu-tRNA(Leu) + 19 Lys-tRNA(Lys) + 5 Met-tRNA(Met) + 6 Phe-tRNA(Phe) + 12 Pro-tRNA(Pro) + 14 Ser-tRNA(Ser) + 14 Thr-tRNA(Thr) + 4 Trp-tRNA(Trp) + 9 Tyr-tRNA(Tyr) + 15 Val-tRNA(Val) -> 874 H+ + 874 phosphate + 437 ADP + 437 GDP + 9 tRNA(Ala) + 10 tRNA(Arg) + 10 tRNA(Asn) + 15 tRNA(Asp) + 12 tRNA(Gln) + 10 tRNA(Glu) + 13 tRNA(Gly) + 6 tRNA(His) + 12 tRNA(Ile) + 23 tRNA(Leu) + 19 tRNA(Lys) + 5 tRNA(Met) + 6 tRNA(Phe) + 12 tRNA(Pro) + 14 tRNA(Ser) + 14 tRNA(Thr) + 4 tRNA(Trp) + 9 tRNA(Tyr) + 15 tRNA(Val) + YDR305C_peptide | cytoplasm | - | - | -
r_YDR315C_peptide_translation | 1130 H2O + 565 ATP + 565 GTP + 7 Ala-tRNA(Ala) + 8 Arg-tRNA(Arg) + 27 Asn-tRNA(Asn) + 20 Asp-tRNA(Asp) + 9 Cys-tRNA(Cys) + 7 Gln-tRNA(Gln) + 10 Glu-tRNA(Glu) + 8 Gly-tRNA(Gly) + 9 His-tRNA(His) + 27 Ile-tRNA(Ile) + 35 Leu-tRNA(Leu) + 24 Lys-tRNA(Lys) + 6 Met-tRNA(Met) + 8 Phe-tRNA(Phe) + 10 Pro-tRNA(Pro) + 15 Ser-tRNA(Ser) + 18 Thr-tRNA(Thr) + 7 Trp-tRNA(Trp) + 15 Tyr-tRNA(Tyr) + 12 Val-tRNA(Val) -> 1130 H+ + 1130 phosphate + 565 ADP + 565 GDP + 7 tRNA(Ala) + 8 tRNA(Arg) + 27 tRNA(Asn) + 20 tRNA(Asp) + 9 tRNA(Cys) + 7 tRNA(Gln) + 10 tRNA(Glu) + 8 tRNA(Gly) + 9 tRNA(His) + 27 tRNA(Ile) + 35 tRNA(Leu) + 24 tRNA(Lys) + 6 tRNA(Met) + 8 tRNA(Phe) + 10 tRNA(Pro) + 15 tRNA(Ser) + 18 tRNA(Thr) + 7 tRNA(Trp) + 15 tRNA(Tyr) + 12 tRNA(Val) + YDR315C_peptide | cytoplasm | - | - | -
r_YDR321W_peptide_translation | 1530 H2O + 765 ATP + 765 GTP + 23 Ala-tRNA(Ala) + 9 Arg-tRNA(Arg) + 20 Asn-tRNA(Asn) + 23 Asp-tRNA(Asp) + 10 Cys-tRNA(Cys) + 15 Gln-tRNA(Gln) + 19 Glu-tRNA(Glu) + 29 Gly-tRNA(Gly) + 7 His-tRNA(His) + 34 Ile-tRNA(Ile) + 30 Leu-tRNA(Leu) + 23 Lys-tRNA(Lys) + 8 Met-tRNA(Met) + 11 Phe-tRNA(Phe) + 20 Pro-tRNA(Pro) + 35 Ser-tRNA(Ser) + 19 Thr-tRNA(Thr) + 17 Tyr-tRNA(Tyr) + 30 Val-tRNA(Val) -> 1530 H+ + 1530 phosphate + 765 ADP + 765 GDP + 23 tRNA(Ala) + 9 tRNA(Arg) + 20 tRNA(Asn) + 23 tRNA(Asp) + 10 tRNA(Cys) + 15 tRNA(Gln) + 19 tRNA(Glu) + 29 tRNA(Gly) + 7 tRNA(His) + 34 tRNA(Ile) + 30 tRNA(Leu) + 23 tRNA(Lys) + 8 tRNA(Met) + 11 tRNA(Phe) + 20 tRNA(Pro) + 35 tRNA(Ser) + 19 tRNA(Thr) + 17 tRNA(Tyr) + 30 tRNA(Val) + YDR321W_peptide | cytoplasm | - | - | -
r_YDR322C_A_peptide_translation | 390 H2O + 195 ATP + 195 GTP + 9 Ala-tRNA(Ala) + 3 Arg-tRNA(Arg) + 7 Asn-tRNA(Asn) + 4 Asp-tRNA(Asp) + Cys-tRNA(Cys) + 2 Gln-tRNA(Gln) + 11 Glu-tRNA(Glu) + 3 Gly-tRNA(Gly) + His-tRNA(His) + 3 Ile-tRNA(Ile) + 11 Leu-tRNA(Leu) + 11 Lys-tRNA(Lys) + 3 Met-tRNA(Met) + 5 Phe-tRNA(Phe) + 4 Pro-tRNA(Pro) + 5 Ser-tRNA(Ser) + 3 Thr-tRNA(Thr) + 3 Tyr-tRNA(Tyr) + 8 Val-tRNA(Val) -> 390 H+ + 390 phosphate + 195 ADP + 195 GDP + 9 tRNA(Ala) + 3 tRNA(Arg) + 7 tRNA(Asn) + 4 tRNA(Asp) + tRNA(Cys) + 2 tRNA(Gln) + 11 tRNA(Glu) + 3 tRNA(Gly) + tRNA(His) + 3 tRNA(Ile) + 11 tRNA(Leu) + 11 tRNA(Lys) + 3 tRNA(Met) + 5 tRNA(Phe) + 4 tRNA(Pro) + 5 tRNA(Ser) + 3 tRNA(Thr) + 3 tRNA(Tyr) + 8 tRNA(Val) + YDR322C_A_peptide | cytoplasm | - | - | -
r_YDR341C_peptide_translation | 2434 H2O + 1217 ATP + 1217 GTP + 43 Ala-tRNA(Ala) + 28 Arg-tRNA(Arg) + 26 Asn-tRNA(Asn) + 34 Asp-tRNA(Asp) + 3 Cys-tRNA(Cys) + 24 Gln-tRNA(Gln) + 50 Glu-tRNA(Glu) + 38 Gly-tRNA(Gly) + 14 His-tRNA(His) + 41 Ile-tRNA(Ile) + 61 Leu-tRNA(Leu) + 51 Lys-tRNA(Lys) + 20 Met-tRNA(Met) + 29 Phe-tRNA(Phe) + 20 Pro-tRNA(Pro) + 31 Ser-tRNA(Ser) + 25 Thr-tRNA(Thr) + 9 Trp-tRNA(Trp) + 24 Tyr-tRNA(Tyr) + 37 Val-tRNA(Val) -> 2434 H+ + 2434 phosphate + 1217 ADP + 1217 GDP + 43 tRNA(Ala) + 28 tRNA(Arg) + 26 tRNA(Asn) + 34 tRNA(Asp) + 3 tRNA(Cys) + 24 tRNA(Gln) + 50 tRNA(Glu) + 38 tRNA(Gly) + 14 tRNA(His) + 41 tRNA(Ile) + 61 tRNA(Leu) + 51 tRNA(Lys) + 20 tRNA(Met) + 29 tRNA(Phe) + 20 tRNA(Pro) + 31 tRNA(Ser) + 25 tRNA(Thr) + 9 tRNA(Trp) + 24 tRNA(Tyr) + 37 tRNA(Val) + YDR341C_peptide | cytoplasm | - | - | -
r_YDR342C_peptide_translation | 2286 H2O + 1143 ATP + 1143 GTP + 45 Ala-tRNA(Ala) + 20 Arg-tRNA(Arg) + 18 Asn-tRNA(Asn) + 15 Asp-tRNA(Asp) + 11 Cys-tRNA(Cys) + 13 Gln-tRNA(Gln) + 29 Glu-tRNA(Glu) + 53 Gly-tRNA(Gly) + 6 His-tRNA(His) + 47 Ile-tRNA(Ile) + 41 Leu-tRNA(Leu) + 26 Lys-tRNA(Lys) + 21 Met-tRNA(Met) + 35 Phe-tRNA(Phe) + 22 Pro-tRNA(Pro) + 44 Ser-tRNA(Ser) + 33 Thr-tRNA(Thr) + 13 Trp-tRNA(Trp) + 25 Tyr-tRNA(Tyr) + 54 Val-tRNA(Val) -> 2286 H+ + 2286 phosphate + 1143 ADP + 1143 GDP + 45 tRNA(Ala) + 20 tRNA(Arg) + 18 tRNA(Asn) + 15 tRNA(Asp) + 11 tRNA(Cys) + 13 tRNA(Gln) + 29 tRNA(Glu) + 53 tRNA(Gly) + 6 tRNA(His) + 47 tRNA(Ile) + 41 tRNA(Leu) + 26 tRNA(Lys) + 21 tRNA(Met) + 35 tRNA(Phe) + 22 tRNA(Pro) + 44 tRNA(Ser) + 33 tRNA(Thr) + 13 tRNA(Trp) + 25 tRNA(Tyr) + 54 tRNA(Val) + YDR342C_peptide | cytoplasm | - | - | -
r_YDR343C_peptide_translation | 2286 H2O + 1143 ATP + 1143 GTP + 46 Ala-tRNA(Ala) + 20 Arg-tRNA(Arg) + 18 Asn-tRNA(Asn) + 15 Asp-tRNA(Asp) + 11 Cys-tRNA(Cys) + 13 Gln-tRNA(Gln) + 29 Glu-tRNA(Glu) + 53 Gly-tRNA(Gly) + 6 His-tRNA(His) + 47 Ile-tRNA(Ile) + 41 Leu-tRNA(Leu) + 26 Lys-tRNA(Lys) + 21 Met-tRNA(Met) + 35 Phe-tRNA(Phe) + 22 Pro-tRNA(Pro) + 44 Ser-tRNA(Ser) + 32 Thr-tRNA(Thr) + 13 Trp-tRNA(Trp) + 25 Tyr-tRNA(Tyr) + 54 Val-tRNA(Val) -> 2286 H+ + 2286 phosphate + 1143 ADP + 1143 GDP + 46 tRNA(Ala) + 20 tRNA(Arg) + 18 tRNA(Asn) + 15 tRNA(Asp) + 11 tRNA(Cys) + 13 tRNA(Gln) + 29 tRNA(Glu) + 53 tRNA(Gly) + 6 tRNA(His) + 47 tRNA(Ile) + 41 tRNA(Leu) + 26 tRNA(Lys) + 21 tRNA(Met) + 35 tRNA(Phe) + 22 tRNA(Pro) + 44 tRNA(Ser) + 32 tRNA(Thr) + 13 tRNA(Trp) + 25 tRNA(Tyr) + 54 tRNA(Val) + YDR343C_peptide | cytoplasm | - | - | -
r_YDR345C_peptide_translation | 2274 H2O + 1137 ATP + 1137 GTP + 42 Ala-tRNA(Ala) + 17 Arg-tRNA(Arg) + 24 Asn-tRNA(Asn) + 19 Asp-tRNA(Asp) + 15 Cys-tRNA(Cys) + 18 Gln-tRNA(Gln) + 22 Glu-tRNA(Glu) + 57 Gly-tRNA(Gly) + 3 His-tRNA(His) + 41 Ile-tRNA(Ile) + 36 Leu-tRNA(Leu) + 24 Lys-tRNA(Lys) + 26 Met-tRNA(Met) + 43 Phe-tRNA(Phe) + 21 Pro-tRNA(Pro) + 41 Ser-tRNA(Ser) + 31 Thr-tRNA(Thr) + 11 Trp-tRNA(Trp) + 28 Tyr-tRNA(Tyr) + 49 Val-tRNA(Val) -> 2274 H+ + 2274 phosphate + 1137 ADP + 1137 GDP + 42 tRNA(Ala) + 17 tRNA(Arg) + 24 tRNA(Asn) + 19 tRNA(Asp) + 15 tRNA(Cys) + 18 tRNA(Gln) + 22 tRNA(Glu) + 57 tRNA(Gly) + 3 tRNA(His) + 41 tRNA(Ile) + 36 tRNA(Leu) + 24 tRNA(Lys) + 26 tRNA(Met) + 43 tRNA(Phe) + 21 tRNA(Pro) + 41 tRNA(Ser) + 31 tRNA(Thr) + 11 tRNA(Trp) + 28 tRNA(Tyr) + 49 tRNA(Val) + YDR345C_peptide | cytoplasm | - | - | -
r_YDR352W_peptide_translation | 1274 H2O + 637 ATP + 637 GTP + 20 Ala-tRNA(Ala) + 13 Arg-tRNA(Arg) + 14 Asn-tRNA(Asn) + 11 Asp-tRNA(Asp) + 6 Cys-tRNA(Cys) + 14 Gln-tRNA(Gln) + 19 Glu-tRNA(Glu) + 23 Gly-tRNA(Gly) + 3 His-tRNA(His) + 23 Ile-tRNA(Ile) + 42 Leu-tRNA(Leu) + 8 Lys-tRNA(Lys) + 4 Met-tRNA(Met) + 17 Phe-tRNA(Phe) + 14 Pro-tRNA(Pro) + 33 Ser-tRNA(Ser) + 22 Thr-tRNA(Thr) + 3 Trp-tRNA(Trp) + 17 Tyr-tRNA(Tyr) + 12 Val-tRNA(Val) -> 1274 H+ + 1274 phosphate + 637 ADP + 637 GDP + 20 tRNA(Ala) + 13 tRNA(Arg) + 14 tRNA(Asn) + 11 tRNA(Asp) + 6 tRNA(Cys) + 14 tRNA(Gln) + 19 tRNA(Glu) + 23 tRNA(Gly) + 3 tRNA(His) + 23 tRNA(Ile) + 42 tRNA(Leu) + 8 tRNA(Lys) + 4 tRNA(Met) + 17 tRNA(Phe) + 14 tRNA(Pro) + 33 tRNA(Ser) + 22 tRNA(Thr) + 3 tRNA(Trp) + 17 tRNA(Tyr) + 12 tRNA(Val) + YDR352W_peptide | cytoplasm | - | - | -
r_YDR353W_peptide_translation | 1282 H2O + 641 ATP + 641 GTP + 36 Ala-tRNA(Ala) + 10 Arg-tRNA(Arg) + 10 Asn-tRNA(Asn) + 15 Asp-tRNA(Asp) + 4 Cys-tRNA(Cys) + 8 Gln-tRNA(Gln) + 24 Glu-tRNA(Glu) + 29 Gly-tRNA(Gly) + 5 His-tRNA(His) + 22 Ile-tRNA(Ile) + 24 Leu-tRNA(Leu) + 24 Lys-tRNA(Lys) + 10 Met-tRNA(Met) + 11 Phe-tRNA(Phe) + 13 Pro-tRNA(Pro) + 19 Ser-tRNA(Ser) + 28 Thr-tRNA(Thr) + 2 Trp-tRNA(Trp) + 9 Tyr-tRNA(Tyr) + 17 Val-tRNA(Val) -> 1282 H+ + 1282 phosphate + 641 ADP + 641 GDP + 36 tRNA(Ala) + 10 tRNA(Arg) + 10 tRNA(Asn) + 15 tRNA(Asp) + 4 tRNA(Cys) + 8 tRNA(Gln) + 24 tRNA(Glu) + 29 tRNA(Gly) + 5 tRNA(His) + 22 tRNA(Ile) + 24 tRNA(Leu) + 24 tRNA(Lys) + 10 tRNA(Met) + 11 tRNA(Phe) + 13 tRNA(Pro) + 19 tRNA(Ser) + 28 tRNA(Thr) + 2 tRNA(Trp) + 9 tRNA(Tyr) + 17 tRNA(Val) + YDR353W_peptide | cytoplasm | - | - | -
r_YDR354W_peptide_translation | 1526 H2O + 763 ATP + 763 GTP + 25 Ala-tRNA(Ala) + 6 Arg-tRNA(Arg) + 14 Asn-tRNA(Asn) + 19 Asp-tRNA(Asp) + 5 Cys-tRNA(Cys) + 7 Gln-tRNA(Gln) + 22 Glu-tRNA(Glu) + 29 Gly-tRNA(Gly) + 17 His-tRNA(His) + 22 Ile-tRNA(Ile) + 49 Leu-tRNA(Leu) + 28 Lys-tRNA(Lys) + 7 Met-tRNA(Met) + 13 Phe-tRNA(Phe) + 19 Pro-tRNA(Pro) + 38 Ser-tRNA(Ser) + 21 Thr-tRNA(Thr) + 4 Trp-tRNA(Trp) + 11 Tyr-tRNA(Tyr) + 25 Val-tRNA(Val) -> 1526 H+ + 1526 phosphate + 763 ADP + 763 GDP + 25 tRNA(Ala) + 6 tRNA(Arg) + 14 tRNA(Asn) + 19 tRNA(Asp) + 5 tRNA(Cys) + 7 tRNA(Gln) + 22 tRNA(Glu) + 29 tRNA(Gly) + 17 tRNA(His) + 22 tRNA(Ile) + 49 tRNA(Leu) + 28 tRNA(Lys) + 7 tRNA(Met) + 13 tRNA(Phe) + 19 tRNA(Pro) + 38 tRNA(Ser) + 21 tRNA(Thr) + 4 tRNA(Trp) + 11 tRNA(Tyr) + 25 tRNA(Val) + YDR354W_peptide | cytoplasm | - | - | -
r_YDR367W_peptide_translation | 890 H2O + 445 ATP + 445 GTP + 9 Ala-tRNA(Ala) + 5 Arg-tRNA(Arg) + 10 Asn-tRNA(Asn) + 8 Asp-tRNA(Asp) + 5 Cys-tRNA(Cys) + 9 Gln-tRNA(Gln) + 8 Glu-tRNA(Glu) + 10 Gly-tRNA(Gly) + 4 His-tRNA(His) + 19 Ile-tRNA(Ile) + 34 Leu-tRNA(Leu) + 13 Lys-tRNA(Lys) + 5 Met-tRNA(Met) + 16 Phe-tRNA(Phe) + 7 Pro-tRNA(Pro) + 17 Ser-tRNA(Ser) + 17 Thr-tRNA(Thr) + 6 Trp-tRNA(Trp) + 10 Tyr-tRNA(Tyr) + 10 Val-tRNA(Val) -> 890 H+ + 890 phosphate + 445 ADP + 445 GDP + 9 tRNA(Ala) + 5 tRNA(Arg) + 10 tRNA(Asn) + 8 tRNA(Asp) + 5 tRNA(Cys) + 9 tRNA(Gln) + 8 tRNA(Glu) + 10 tRNA(Gly) + 4 tRNA(His) + 19 tRNA(Ile) + 34 tRNA(Leu) + 13 tRNA(Lys) + 5 tRNA(Met) + 16 tRNA(Phe) + 7 tRNA(Pro) + 17 tRNA(Ser) + 17 tRNA(Thr) + 6 tRNA(Trp) + 10 tRNA(Tyr) + 10 tRNA(Val) + YDR367W_peptide | cytoplasm | - | - | -
r_YDR368W_peptide_translation | 1254 H2O + 627 ATP + 627 GTP + 22 Ala-tRNA(Ala) + 10 Arg-tRNA(Arg) + 18 Asn-tRNA(Asn) + 16 Asp-tRNA(Asp) + 2 Cys-tRNA(Cys) + 8 Gln-tRNA(Gln) + 21 Glu-tRNA(Glu) + 19 Gly-tRNA(Gly) + 6 His-tRNA(His) + 25 Ile-tRNA(Ile) + 29 Leu-tRNA(Leu) + 26 Lys-tRNA(Lys) + 6 Met-tRNA(Met) + 11 Phe-tRNA(Phe) + 18 Pro-tRNA(Pro) + 19 Ser-tRNA(Ser) + 19 Thr-tRNA(Thr) + 7 Trp-tRNA(Trp) + 7 Tyr-tRNA(Tyr) + 24 Val-tRNA(Val) -> 1254 H+ + 1254 phosphate + 627 ADP + 627 GDP + 22 tRNA(Ala) + 10 tRNA(Arg) + 18 tRNA(Asn) + 16 tRNA(Asp) + 2 tRNA(Cys) + 8 tRNA(Gln) + 21 tRNA(Glu) + 19 tRNA(Gly) + 6 tRNA(His) + 25 tRNA(Ile) + 29 tRNA(Leu) + 26 tRNA(Lys) + 6 tRNA(Met) + 11 tRNA(Phe) + 18 tRNA(Pro) + 19 tRNA(Ser) + 19 tRNA(Thr) + 7 tRNA(Trp) + 7 tRNA(Tyr) + 24 tRNA(Val) + YDR368W_peptide | cytoplasm | - | - | -
r_YDR371W_peptide_translation | 2050 H2O + 1025 ATP + 1025 GTP + 16 Ala-tRNA(Ala) + 18 Arg-tRNA(Arg) + 41 Asn-tRNA(Asn) + 30 Asp-tRNA(Asp) + 5 Cys-tRNA(Cys) + 13 Gln-tRNA(Gln) + 28 Glu-tRNA(Glu) + 35 Gly-tRNA(Gly) + 16 His-tRNA(His) + 40 Ile-tRNA(Ile) + 41 Leu-tRNA(Leu) + 43 Lys-tRNA(Lys) + 12 Met-tRNA(Met) + 33 Phe-tRNA(Phe) + 16 Pro-tRNA(Pro) + 47 Ser-tRNA(Ser) + 18 Thr-tRNA(Thr) + 9 Trp-tRNA(Trp) + 29 Tyr-tRNA(Tyr) + 22 Val-tRNA(Val) -> 2050 H+ + 2050 phosphate + 1025 ADP + 1025 GDP + 16 tRNA(Ala) + 18 tRNA(Arg) + 41 tRNA(Asn) + 30 tRNA(Asp) + 5 tRNA(Cys) + 13 tRNA(Gln) + 28 tRNA(Glu) + 35 tRNA(Gly) + 16 tRNA(His) + 40 tRNA(Ile) + 41 tRNA(Leu) + 43 tRNA(Lys) + 12 tRNA(Met) + 33 tRNA(Phe) + 16 tRNA(Pro) + 47 tRNA(Ser) + 18 tRNA(Thr) + 9 tRNA(Trp) + 29 tRNA(Tyr) + 22 tRNA(Val) + YDR371W_peptide | cytoplasm | - | - | -
r_YDR373W_peptide_translation | 766 H2O + 383 ATP + 383 GTP + 7 Ala-tRNA(Ala) + 7 Arg-tRNA(Arg) + 7 Asn-tRNA(Asn) + 17 Asp-tRNA(Asp) + 2 Cys-tRNA(Cys) + 5 Gln-tRNA(Gln) + 15 Glu-tRNA(Glu) + 12 Gly-tRNA(Gly) + 4 His-tRNA(His) + 11 Ile-tRNA(Ile) + 18 Leu-tRNA(Leu) + 15 Lys-tRNA(Lys) + 8 Met-tRNA(Met) + 16 Phe-tRNA(Phe) + 5 Pro-tRNA(Pro) + 12 Ser-tRNA(Ser) + 13 Thr-tRNA(Thr) + 2 Trp-tRNA(Trp) + 7 Tyr-tRNA(Tyr) + 8 Val-tRNA(Val) -> 766 H+ + 766 phosphate + 383 ADP + 383 GDP + 7 tRNA(Ala) + 7 tRNA(Arg) + 7 tRNA(Asn) + 17 tRNA(Asp) + 2 tRNA(Cys) + 5 tRNA(Gln) + 15 tRNA(Glu) + 12 tRNA(Gly) + 4 tRNA(His) + 11 tRNA(Ile) + 18 tRNA(Leu) + 15 tRNA(Lys) + 8 tRNA(Met) + 16 tRNA(Phe) + 5 tRNA(Pro) + 12 tRNA(Ser) + 13 tRNA(Thr) + 2 tRNA(Trp) + 7 tRNA(Tyr) + 8 tRNA(Val) + YDR373W_peptide | cytoplasm | - | - | -
r_YDR376W_peptide_translation | 1978 H2O + 989 ATP + 989 GTP + 18 Ala-tRNA(Ala) + 26 Arg-tRNA(Arg) + 30 Asn-tRNA(Asn) + 30 Asp-tRNA(Asp) + 5 Cys-tRNA(Cys) + 11 Gln-tRNA(Gln) + 32 Glu-tRNA(Glu) + 34 Gly-tRNA(Gly) + 10 His-tRNA(His) + 35 Ile-tRNA(Ile) + 45 Leu-tRNA(Leu) + 45 Lys-tRNA(Lys) + 7 Met-tRNA(Met) + 27 Phe-tRNA(Phe) + 22 Pro-tRNA(Pro) + 41 Ser-tRNA(Ser) + 23 Thr-tRNA(Thr) + 10 Trp-tRNA(Trp) + 14 Tyr-tRNA(Tyr) + 29 Val-tRNA(Val) -> 1978 H+ + 1978 phosphate + 989 ADP + 989 GDP + 18 tRNA(Ala) + 26 tRNA(Arg) + 30 tRNA(Asn) + 30 tRNA(Asp) + 5 tRNA(Cys) + 11 tRNA(Gln) + 32 tRNA(Glu) + 34 tRNA(Gly) + 10 tRNA(His) + 35 tRNA(Ile) + 45 tRNA(Leu) + 45 tRNA(Lys) + 7 tRNA(Met) + 27 tRNA(Phe) + 22 tRNA(Pro) + 41 tRNA(Ser) + 23 tRNA(Thr) + 10 tRNA(Trp) + 14 tRNA(Tyr) + 29 tRNA(Val) + YDR376W_peptide | cytoplasm | - | - | -
r_YDR377W_peptide_translation | 410 H2O + 205 ATP + 205 GTP + 13 Ala-tRNA(Ala) + 5 Arg-tRNA(Arg) + 5 Asn-tRNA(Asn) + 2 Asp-tRNA(Asp) + Gln-tRNA(Gln) + 3 Glu-tRNA(Glu) + 7 Gly-tRNA(Gly) + 6 His-tRNA(His) + 7 Ile-tRNA(Ile) + 6 Leu-tRNA(Leu) + 10 Lys-tRNA(Lys) + 3 Met-tRNA(Met) + 6 Phe-tRNA(Phe) + 7 Pro-tRNA(Pro) + 7 Ser-tRNA(Ser) + 2 Thr-tRNA(Thr) + Trp-tRNA(Trp) + 6 Tyr-tRNA(Tyr) + 5 Val-tRNA(Val) -> 410 H+ + 410 phosphate + 205 ADP + 205 GDP + 13 tRNA(Ala) + 5 tRNA(Arg) + 5 tRNA(Asn) + 2 tRNA(Asp) + tRNA(Gln) + 3 tRNA(Glu) + 7 tRNA(Gly) + 6 tRNA(His) + 7 tRNA(Ile) + 6 tRNA(Leu) + 10 tRNA(Lys) + 3 tRNA(Met) + 6 tRNA(Phe) + 7 tRNA(Pro) + 7 tRNA(Ser) + 2 tRNA(Thr) + tRNA(Trp) + 6 tRNA(Tyr) + 5 tRNA(Val) + YDR377W_peptide | cytoplasm | - | - | -
r_YDR380W_peptide_translation | 2546 H2O + 1273 ATP + 1273 GTP + 33 Ala-tRNA(Ala) + 21 Arg-tRNA(Arg) + 45 Asn-tRNA(Asn) + 35 Asp-tRNA(Asp) + 12 Cys-tRNA(Cys) + 24 Gln-tRNA(Gln) + 35 Glu-tRNA(Glu) + 42 Gly-tRNA(Gly) + 14 His-tRNA(His) + 47 Ile-tRNA(Ile) + 56 Leu-tRNA(Leu) + 42 Lys-tRNA(Lys) + 15 Met-tRNA(Met) + 30 Phe-tRNA(Phe) + 25 Pro-tRNA(Pro) + 49 Ser-tRNA(Ser) + 31 Thr-tRNA(Thr) + 6 Trp-tRNA(Trp) + 29 Tyr-tRNA(Tyr) + 45 Val-tRNA(Val) -> 2546 H+ + 2546 phosphate + 1273 ADP + 1273 GDP + 33 tRNA(Ala) + 21 tRNA(Arg) + 45 tRNA(Asn) + 35 tRNA(Asp) + 12 tRNA(Cys) + 24 tRNA(Gln) + 35 tRNA(Glu) + 42 tRNA(Gly) + 14 tRNA(His) + 47 tRNA(Ile) + 56 tRNA(Leu) + 42 tRNA(Lys) + 15 tRNA(Met) + 30 tRNA(Phe) + 25 tRNA(Pro) + 49 tRNA(Ser) + 31 tRNA(Thr) + 6 tRNA(Trp) + 29 tRNA(Tyr) + 45 tRNA(Val) + YDR380W_peptide | cytoplasm | - | - | -
r_YDR384C_peptide_translation | 1106 H2O + 553 ATP + 553 GTP + 16 Ala-tRNA(Ala) + 7 Arg-tRNA(Arg) + 16 Asn-tRNA(Asn) + 13 Asp-tRNA(Asp) + 9 Cys-tRNA(Cys) + 6 Gln-tRNA(Gln) + 7 Glu-tRNA(Glu) + 28 Gly-tRNA(Gly) + 2 His-tRNA(His) + 13 Ile-tRNA(Ile) + 38 Leu-tRNA(Leu) + 5 Lys-tRNA(Lys) + 9 Met-tRNA(Met) + 22 Phe-tRNA(Phe) + 10 Pro-tRNA(Pro) + 25 Ser-tRNA(Ser) + 21 Thr-tRNA(Thr) + 5 Trp-tRNA(Trp) + 11 Tyr-tRNA(Tyr) + 13 Val-tRNA(Val) -> 1106 H+ + 1106 phosphate + 553 ADP + 553 GDP + 16 tRNA(Ala) + 7 tRNA(Arg) + 16 tRNA(Asn) + 13 tRNA(Asp) + 9 tRNA(Cys) + 6 tRNA(Gln) + 7 tRNA(Glu) + 28 tRNA(Gly) + 2 tRNA(His) + 13 tRNA(Ile) + 38 tRNA(Leu) + 5 tRNA(Lys) + 9 tRNA(Met) + 22 tRNA(Phe) + 10 tRNA(Pro) + 25 tRNA(Ser) + 21 tRNA(Thr) + 5 tRNA(Trp) + 11 tRNA(Tyr) + 13 tRNA(Val) + YDR384C_peptide | cytoplasm | - | - | -
r_YDR387C_peptide_translation | 2226 H2O + 1113 ATP + 1113 GTP + 40 Ala-tRNA(Ala) + 27 Arg-tRNA(Arg) + 21 Asn-tRNA(Asn) + 20 Asp-tRNA(Asp) + 10 Cys-tRNA(Cys) + 11 Gln-tRNA(Gln) + 18 Glu-tRNA(Glu) + 32 Gly-tRNA(Gly) + 5 His-tRNA(His) + 53 Ile-tRNA(Ile) + 68 Leu-tRNA(Leu) + 15 Lys-tRNA(Lys) + 18 Met-tRNA(Met) + 35 Phe-tRNA(Phe) + 21 Pro-tRNA(Pro) + 59 Ser-tRNA(Ser) + 39 Thr-tRNA(Thr) + 6 Trp-tRNA(Trp) + 23 Tyr-tRNA(Tyr) + 35 Val-tRNA(Val) -> 2226 H+ + 2226 phosphate + 1113 ADP + 1113 GDP + 40 tRNA(Ala) + 27 tRNA(Arg) + 21 tRNA(Asn) + 20 tRNA(Asp) + 10 tRNA(Cys) + 11 tRNA(Gln) + 18 tRNA(Glu) + 32 tRNA(Gly) + 5 tRNA(His) + 53 tRNA(Ile) + 68 tRNA(Leu) + 15 tRNA(Lys) + 18 tRNA(Met) + 35 tRNA(Phe) + 21 tRNA(Pro) + 59 tRNA(Ser) + 39 tRNA(Thr) + 6 tRNA(Trp) + 23 tRNA(Tyr) + 35 tRNA(Val) + YDR387C_peptide | cytoplasm | - | - | -
r_YDR399W_peptide_translation | 890 H2O + 445 ATP + 445 GTP + 16 Ala-tRNA(Ala) + 8 Arg-tRNA(Arg) + 10 Asn-tRNA(Asn) + 16 Asp-tRNA(Asp) + 2 Cys-tRNA(Cys) + 10 Gln-tRNA(Gln) + 18 Glu-tRNA(Glu) + 11 Gly-tRNA(Gly) + 5 His-tRNA(His) + 19 Ile-tRNA(Ile) + 16 Leu-tRNA(Leu) + 20 Lys-tRNA(Lys) + 5 Met-tRNA(Met) + 9 Phe-tRNA(Phe) + 10 Pro-tRNA(Pro) + 10 Ser-tRNA(Ser) + 11 Thr-tRNA(Thr) + 3 Trp-tRNA(Trp) + 8 Tyr-tRNA(Tyr) + 15 Val-tRNA(Val) -> 890 H+ + 890 phosphate + 445 ADP + 445 GDP + 16 tRNA(Ala) + 8 tRNA(Arg) + 10 tRNA(Asn) + 16 tRNA(Asp) + 2 tRNA(Cys) + 10 tRNA(Gln) + 18 tRNA(Glu) + 11 tRNA(Gly) + 5 tRNA(His) + 19 tRNA(Ile) + 16 tRNA(Leu) + 20 tRNA(Lys) + 5 tRNA(Met) + 9 tRNA(Phe) + 10 tRNA(Pro) + 10 tRNA(Ser) + 11 tRNA(Thr) + 3 tRNA(Trp) + 8 tRNA(Tyr) + 15 tRNA(Val) + YDR399W_peptide | cytoplasm | - | - | -
r_YDR400W_peptide_translation | 1366 H2O + 683 ATP + 683 GTP + 26 Ala-tRNA(Ala) + 10 Arg-tRNA(Arg) + 21 Asn-tRNA(Asn) + 24 Asp-tRNA(Asp) + 7 Cys-tRNA(Cys) + 6 Gln-tRNA(Gln) + 18 Glu-tRNA(Glu) + 24 Gly-tRNA(Gly) + 8 His-tRNA(His) + 30 Ile-tRNA(Ile) + 29 Leu-tRNA(Leu) + 21 Lys-tRNA(Lys) + 9 Met-tRNA(Met) + 18 Phe-tRNA(Phe) + 22 Pro-tRNA(Pro) + 18 Ser-tRNA(Ser) + 17 Thr-tRNA(Thr) + 5 Trp-tRNA(Trp) + 14 Tyr-tRNA(Tyr) + 14 Val-tRNA(Val) -> 1366 H+ + 1366 phosphate + 683 ADP + 683 GDP + 26 tRNA(Ala) + 10 tRNA(Arg) + 21 tRNA(Asn) + 24 tRNA(Asp) + 7 tRNA(Cys) + 6 tRNA(Gln) + 18 tRNA(Glu) + 24 tRNA(Gly) + 8 tRNA(His) + 30 tRNA(Ile) + 29 tRNA(Leu) + 21 tRNA(Lys) + 9 tRNA(Met) + 18 tRNA(Phe) + 22 tRNA(Pro) + 18 tRNA(Ser) + 17 tRNA(Thr) + 5 tRNA(Trp) + 14 tRNA(Tyr) + 14 tRNA(Val) + YDR400W_peptide | cytoplasm | - | - | -
r_YDR402C_peptide_translation | 1962 H2O + 981 ATP + 981 GTP + 33 Ala-tRNA(Ala) + 23 Arg-tRNA(Arg) + 30 Asn-tRNA(Asn) + 22 Asp-tRNA(Asp) + 7 Cys-tRNA(Cys) + 14 Gln-tRNA(Gln) + 29 Glu-tRNA(Glu) + 24 Gly-tRNA(Gly) + 9 His-tRNA(His) + 36 Ile-tRNA(Ile) + 58 Leu-tRNA(Leu) + 36 Lys-tRNA(Lys) + 10 Met-tRNA(Met) + 33 Phe-tRNA(Phe) + 27 Pro-tRNA(Pro) + 22 Ser-tRNA(Ser) + 26 Thr-tRNA(Thr) + 8 Trp-tRNA(Trp) + 17 Tyr-tRNA(Tyr) + 26 Val-tRNA(Val) -> 1962 H+ + 1962 phosphate + 981 ADP + 981 GDP + 33 tRNA(Ala) + 23 tRNA(Arg) + 30 tRNA(Asn) + 22 tRNA(Asp) + 7 tRNA(Cys) + 14 tRNA(Gln) + 29 tRNA(Glu) + 24 tRNA(Gly) + 9 tRNA(His) + 36 tRNA(Ile) + 58 tRNA(Leu) + 36 tRNA(Lys) + 10 tRNA(Met) + 33 tRNA(Phe) + 27 tRNA(Pro) + 22 tRNA(Ser) + 26 tRNA(Thr) + 8 tRNA(Trp) + 17 tRNA(Tyr) + 26 tRNA(Val) + YDR402C_peptide | cytoplasm | - | - | -
r_YDR403W_peptide_translation | 2150 H2O + 1075 ATP + 1075 GTP + 21 Ala-tRNA(Ala) + 23 Arg-tRNA(Arg) + 24 Asn-tRNA(Asn) + 40 Asp-tRNA(Asp) + 12 Cys-tRNA(Cys) + 14 Gln-tRNA(Gln) + 35 Glu-tRNA(Glu) + 28 Gly-tRNA(Gly) + 18 His-tRNA(His) + 40 Ile-tRNA(Ile) + 42 Leu-tRNA(Leu) + 43 Lys-tRNA(Lys) + 9 Met-tRNA(Met) + 34 Phe-tRNA(Phe) + 20 Pro-tRNA(Pro) + 51 Ser-tRNA(Ser) + 24 Thr-tRNA(Thr) + 7 Trp-tRNA(Trp) + 19 Tyr-tRNA(Tyr) + 33 Val-tRNA(Val) -> 2150 H+ + 2150 phosphate + 1075 ADP + 1075 GDP + 21 tRNA(Ala) + 23 tRNA(Arg) + 24 tRNA(Asn) + 40 tRNA(Asp) + 12 tRNA(Cys) + 14 tRNA(Gln) + 35 tRNA(Glu) + 28 tRNA(Gly) + 18 tRNA(His) + 40 tRNA(Ile) + 42 tRNA(Leu) + 43 tRNA(Lys) + 9 tRNA(Met) + 34 tRNA(Phe) + 20 tRNA(Pro) + 51 tRNA(Ser) + 24 tRNA(Thr) + 7 tRNA(Trp) + 19 tRNA(Tyr) + 33 tRNA(Val) + YDR403W_peptide | cytoplasm | - | - | -
r_YDR408C_peptide_translation | 862 H2O + 431 ATP + 431 GTP + 21 Ala-tRNA(Ala) + 6 Arg-tRNA(Arg) + 6 Asn-tRNA(Asn) + 10 Asp-tRNA(Asp) + 5 Cys-tRNA(Cys) + 12 Gln-tRNA(Gln) + 17 Glu-tRNA(Glu) + 13 Gly-tRNA(Gly) + 7 His-tRNA(His) + 17 Ile-tRNA(Ile) + 23 Leu-tRNA(Leu) + 17 Lys-tRNA(Lys) + 4 Met-tRNA(Met) + 3 Phe-tRNA(Phe) + 9 Pro-tRNA(Pro) + 12 Ser-tRNA(Ser) + 9 Thr-tRNA(Thr) + 2 Trp-tRNA(Trp) + 6 Tyr-tRNA(Tyr) + 16 Val-tRNA(Val) -> 862 H+ + 862 phosphate + 431 ADP + 431 GDP + 21 tRNA(Ala) + 6 tRNA(Arg) + 6 tRNA(Asn) + 10 tRNA(Asp) + 5 tRNA(Cys) + 12 tRNA(Gln) + 17 tRNA(Glu) + 13 tRNA(Gly) + 7 tRNA(His) + 17 tRNA(Ile) + 23 tRNA(Leu) + 17 tRNA(Lys) + 4 tRNA(Met) + 3 tRNA(Phe) + 9 tRNA(Pro) + 12 tRNA(Ser) + 9 tRNA(Thr) + 2 tRNA(Trp) + 6 tRNA(Tyr) + 16 tRNA(Val) + YDR408C_peptide | cytoplasm | - | - | -
r_YDR410C_peptide_translation | 962 H2O + 481 ATP + 481 GTP + 10 Ala-tRNA(Ala) + 7 Arg-tRNA(Arg) + 8 Asn-tRNA(Asn) + 6 Asp-tRNA(Asp) + 3 Cys-tRNA(Cys) + 5 Gln-tRNA(Gln) + 14 Glu-tRNA(Glu) + 12 Gly-tRNA(Gly) + 11 His-tRNA(His) + 21 Ile-tRNA(Ile) + 32 Leu-tRNA(Leu) + 14 Lys-tRNA(Lys) + 5 Met-tRNA(Met) + 23 Phe-tRNA(Phe) + 8 Pro-tRNA(Pro) + 18 Ser-tRNA(Ser) + 11 Thr-tRNA(Thr) + 4 Trp-tRNA(Trp) + 13 Tyr-tRNA(Tyr) + 15 Val-tRNA(Val) -> 962 H+ + 962 phosphate + 481 ADP + 481 GDP + 10 tRNA(Ala) + 7 tRNA(Arg) + 8 tRNA(Asn) + 6 tRNA(Asp) + 3 tRNA(Cys) + 5 tRNA(Gln) + 14 tRNA(Glu) + 12 tRNA(Gly) + 11 tRNA(His) + 21 tRNA(Ile) + 32 tRNA(Leu) + 14 tRNA(Lys) + 5 tRNA(Met) + 23 tRNA(Phe) + 8 tRNA(Pro) + 18 tRNA(Ser) + 11 tRNA(Thr) + 4 tRNA(Trp) + 13 tRNA(Tyr) + 15 tRNA(Val) + YDR410C_peptide | cytoplasm | - | - | -